One subsystem of Path2Models BMID000000141042, a genome-scale metabolic model of Pseudomonas fluorescens F113: 25 reactions and 27 genes.
The model assigns no subsystems; reactions are grouped by the KEGG pathway of their KEGG reaction, so a group may be only a fragment of its pathway. Arrows are two-way because the pipeline did not curate directions.

1. S-adenosyl-L-methionine:3-(all-trans-octaprenyl)benzene-1,2-diol 2-O-methyltransferase, EC 2.1.1.222, 2.1.1.64
   H(+) + 2-methoxy-6-(all-trans-octaprenyl)phenol + S-adenosyl-L-homocysteine <=> S-adenosyl-L-methionine + 3-(all-trans-octaprenyl)benzene-1,2-diol  (intracellular)
   Genes: PSF113_1633 or MetaCyc_GJXA_684_MONOMER or MetaCyc_GJXA_2245_MONOMER

2. R04987, EC 1.14.13.-
   3-(all-trans-octaprenyl)benzene-1,2-diol + H2O + NADP(+) <=> H(+) + 2-octaprenylphenol + dioxygen + NADPH  (intracellular)
   Genes: PSF113_0404 or MetaCyc_GJXA_4686_MONOMER

3. 3-octaprenyl-4-hydroxybenzoate carboxy-lyase, EC 4.1.1.-
   H(+) + 4-hydroxy-3-octaprenylbenzoate <=> CO(2) + 2-octaprenylphenol  (intracellular)
   Genes: PSF113_5172 or PSF113_5676 or MetaCyc_GJXA_5714_MONOMER

4. 4-hydroxy-3-polyprenylbenzoate carboxy-lyase, EC 4.1.1.-
   H(+) + 4-Hydroxy-3-polyprenylbenzoate <=> CO(2) + 2-Polyprenylphenol  (intracellular)
   Genes: PSF113_5172 or PSF113_5676

5. 2-polyprenylphenol,NADPH:oxygen oxidoreductase (6-hydroxylating)
   H2O + NADP(+) + 2-Polyprenyl-6-hydroxyphenol <=> H(+) + dioxygen + 2-Polyprenylphenol + NADPH  (intracellular)
   Genes: PSF113_0404

6. 4-Hydroxyphenylpyruvate:oxygen oxidoreductase (hydroxylating,decarboxylating), EC 1.13.11.27
   CO(2) + homogentisate <=> 3-(4-hydroxyphenyl)pyruvate + dioxygen  (intracellular)
   Genes: PSF113_2322 or PSF113_5096 or MetaCyc_GJXA_2343_MONOMER or MetaCyc_GJXA_5129_MONOMER

7. L-tyrosine:2-oxoglutarate aminotransferase, EC 2.6.1.1, 2.6.1.5, 2.6.1.57, 2.6.1.9
   2-oxoglutarate + L-tyrosine zwitterion <=> 3-(4-hydroxyphenyl)pyruvate + L-glutamate  (intracellular)
   Genes: PSF113_0957 or PSF113_1639 or PSF113_1527 or PSF113_1890

8. R08775, EC 1.14.13.-
   H2O + NADP(+) + 2-Polyprenyl-3-methyl-5-hydroxy-6-methoxy-1,4-benzoquinone <=> H(+) + dioxygen + NADPH + 2-Polyprenyl-3-methyl-6-methoxy-1,4-benzoquinone  (intracellular)
   Genes: PSF113_5332

9. R08774, EC 2.1.1.201
   S-adenosyl-L-homocysteine + 2-Polyprenyl-3-methyl-6-methoxy-1,4-benzoquinone <=> S-adenosyl-L-methionine + 2-Polyprenyl-6-methoxy-1,4-benzoquinone  (intracellular)
   Genes: PSF113_0406

10. R08773, EC 1.14.13.-
   H2O + 2-Polyprenyl-6-methoxy-1,4-benzoquinone <=> dioxygen + 2-Polyprenyl-6-methoxyphenol  (intracellular)
   Genes: PSF113_5659

11. S-adenosyl-L-methionine:3-polyprenylcatechol 1-O-methyltransferase, EC 2.1.1.222
   H(+) + S-adenosyl-L-homocysteine + 2-Polyprenyl-6-methoxyphenol <=> S-adenosyl-L-methionine + 2-Polyprenyl-6-hydroxyphenol  (intracellular)
   Genes: PSF113_1633

12. R08781, EC 2.1.1.114, 2.1.1.64
   S-adenosyl-L-homocysteine + Ubiquinone <=> S-adenosyl-L-methionine + 2-Polyprenyl-3-methyl-5-hydroxy-6-methoxy-1,4-benzoquinone  (intracellular)
   Genes: PSF113_1633

13. R05614, EC 2.1.1.64
   H(+) + S-adenosyl-L-homocysteine + Ubiquinone-8 <=> S-adenosyl-L-methionine + 5-hydroxy-6-methoxy-3-methyl-2-octaprenyl-1,4-benzoquinone  (intracellular)
   Genes: PSF113_1633

14. R06859, EC 2.1.1.163
   H(+) + Phylloquinone + S-adenosyl-L-homocysteine <=> S-adenosyl-L-methionine + demethylphylloquinone  (intracellular)
   Genes: PSF113_0406

15. S-adenosyl-L-methione:demethylmenaquinone methyltransferase, EC 2.1.1.163
   H(+) + S-adenosyl-L-homocysteine + Menaquinone <=> S-adenosyl-L-methionine + 2-Demethylmenaquinone  (intracellular)
   Genes: PSF113_0406

16. methyltransferase, EC 2.1.1.163, 2.1.1.201
   H(+) + S-adenosyl-L-homocysteine + 2-Octaprenyl-3-methyl-6-methoxy-1,4-benzoquinone <=> S-adenosyl-L-methionine + 6-methoxy-2-octaprenyl-1,4-benzoquinone  (intracellular)
   Genes: PSF113_0406

17. R04989, EC 1.14.13.-
   2-methoxy-6-(all-trans-octaprenyl)phenol + dioxygen + NADPH <=> 6-methoxy-2-octaprenyl-1,4-benzoquinone + H2O + NADP(+)  (intracellular)
   Genes: PSF113_5659

18. R04984, EC 1.14.13.-
   H(+) + H2O + NADP(+) + 2-Hexaprenyl-3-methyl-5-hydroxy-6-methoxy-1,4-benzoquinone <=> H(+) + dioxygen + NADPH + 2-Hexaprenyl-3-methyl-6-methoxy-1,4-benzoquinone  (intracellular)
   Genes: PSF113_5332

19. 4-Hydroxybenzoyl-CoA hydrolase, EC 3.1.2.23
   H2O + 4-hydroxybenzoyl-CoA(4-) <=> H(+) + CoA + 4-hydroxybenzoate  (intracellular)
   Genes: PSF113_4614 or MetaCyc_GJXA_300_MONOMER

20. chorismate pyruvate-lyase (4-hydroxybenzoate-forming), EC 4.1.3.40
   4-hydroxybenzoate + pyruvate <=> chorismate(2-)  (intracellular)
   Genes: PSF113_0125 or MetaCyc_GJXA_129_MONOMER

21. chorismate hydroxymutase, EC 5.4.4.2, 5.4.99.6
   chorismate(2-) <=> isochorismate(2-)  (intracellular)
   Genes: MetaCyc_GJXA_5375_MONOMER

22. Polyisopentenylpyrolinate:4-hydroxybenzoate nonaprenyltransferase, EC 2.5.1.-, 2.5.1.39
   H(+) + diphosphate(3-) + 4-Hydroxy-3-polyprenylbenzoate <=> 4-hydroxybenzoate + all-trans-Polyprenyl diphosphate  (intracellular)
   Genes: PSF113_0124

23. all-trans-octaprenyl-diphosphate:4-hydroxybenzoate 3-octaprenyltransferase, EC 2.5.1.-, 2.5.1.39
   4-hydroxybenzoate + all-trans-Octaprenyl diphosphate <=> diphosphate(3-) + 4-hydroxy-3-octaprenylbenzoate  (intracellular)
   Genes: PSF113_0124

24. NADH:menaquinone oxidoreductase, EC 1.6.5.2
   H(+) + NADH(2-) + Menaquinone <=> NAD(+) + Menaquinol  (intracellular)
   Genes: PSF113_2268 or PSF113_2821

25. NADH:phylloquinone oxidoreductase, EC 1.6.5.2
   H(+) + NADH(2-) + Phylloquinone <=> phyllohydroquinone + NAD(+)  (intracellular)
   Genes: PSF113_2268 or PSF113_2821

Genes: PSF113_1633, MetaCyc_GJXA_684_MONOMER, MetaCyc_GJXA_2245_MONOMER, PSF113_0404, MetaCyc_GJXA_4686_MONOMER, PSF113_5172, PSF113_5676, MetaCyc_GJXA_5714_MONOMER, PSF113_0125, MetaCyc_GJXA_129_MONOMER, PSF113_4614, MetaCyc_GJXA_300_MONOMER, PSF113_2322, PSF113_5096, MetaCyc_GJXA_2343_MONOMER, MetaCyc_GJXA_5129_MONOMER, PSF113_0124, PSF113_0406, PSF113_5332, PSF113_5659, PSF113_2268, PSF113_2821, PSF113_0957, PSF113_1639, PSF113_1527, PSF113_1890, MetaCyc_GJXA_5375_MONOMER

Subsystem: Ubiquinone and other terpenoid-quinone biosynthesis